One subsystem of Path2Models BMID000000140509, a genome-scale metabolic model of Pedobacter saltans (strain ATCC 51119 / DSM 12145 / JCM 21818 / LMG 10337 / NBRC 100064 / NCIMB 13643): 2 reactions and 4 genes.
The model assigns no subsystems; reactions are grouped by the KEGG pathway of their KEGG reaction, so a group may be only a fragment of its pathway. Arrows are two-way because the pipeline did not curate directions.

1. (R)-Pantoate:beta-alanine ligase (AMP-forming), EC 6.3.2.1
   H(+) + diphosphate(3-) + AMP + (R)-pantothenate <=> beta-alanine zwitterion + ATP + (R)-pantoate  (intracellular)
   Genes: Pedsa_2817 or MetaCyc_GHB2_2877_MONOMER
   KEGG R02473

2. L-aspartate 1-carboxy-lyase (beta-alanine-forming), EC 4.1.1.11, 4.1.1.15
   H(+) + L-aspartate(1-) <=> CO(2) + beta-alanine zwitterion  (intracellular)
   Genes: Pedsa_2816 or MetaCyc_GHB2_2876_MONOMER
   KEGG R00489

Genes: Pedsa_2817, MetaCyc_GHB2_2877_MONOMER, Pedsa_2816, MetaCyc_GHB2_2876_MONOMER

Subsystem: beta-Alanine metabolism